One subsystem of Path2Models BMID000000142067, a genome-scale metabolic model of Thermococcus sp. CL1: 22 reactions and 20 genes.
The model assigns no subsystems; reactions are grouped by the KEGG pathway of their KEGG reaction, so a group may be only a fragment of its pathway. Arrows are two-way because the pipeline did not curate directions.

1. 5-phosphoribosylamine:diphosphate phospho-alpha-D-ribosyltransferase (glutamate-amidating), EC 2.4.2.14
   H2O + L-glutamine zwitterion + 5-phosphoribosyl diphosphate <=> diphosphate(3-) + 5-phosphonato-D-ribosylaminium(1-) + L-glutamate  (intracellular)
   Genes: purF [CL1_0793]
   KEGG R01072

2. L-aspartate:L-glutamine amido-ligase (AMP-forming), EC 6.3.5.4
   H2O + ATP + L-glutamine zwitterion + L-aspartate(1-) <=> H(+) + diphosphate(3-) + AMP + L-asparagine zwitterion + L-glutamate  (intracellular)
   Genes: CL1_RS08275 [CL1_1601] or CL1_RS05920 [CL1_1144] or gltA [CL1_1359] or gltA [CL1_1439]
   KEGG R00578

3. L-aspartate:ammonia ligase (AMP-forming), EC 6.3.1.1, 6.3.5.4
   H(+) + diphosphate(3-) + AMP + L-asparagine zwitterion <=> NH4(+) + ATP + L-aspartate(1-)  (intracellular)
   Genes: CL1_RS08275 [CL1_1601]
   KEGG R00483

4. IMP:L-aspartate ligase (GDP-forming), EC 6.3.4.4
   H(+) + IMP(2-) + L-aspartate(1-) + GTP <=> 2 H(+) + GDP(2-) + N(6)-(1,2-dicarboxylatoethyl)-AMP(4-) + phosphate  (intracellular)
   Genes: CL1_RS09280 [CL1_1796]
   KEGG R01135

5. N6-(1,2-dicarboxyethyl)AMP AMP-lyase (fumarate-forming), EC 4.3.2.2
   AMP + fumarate(2-) <=> N(6)-(1,2-dicarboxylatoethyl)-AMP(4-)  (intracellular)
   Genes: purB [CL1_1777]
   KEGG R01083

6. carbamoyl-phosphate:L-aspartate carbamoyltransferase, EC 2.1.3.2
   H(+) + N-carbamoyl-L-aspartate(2-) + phosphate <=> carbamoyl phosphate(2-) + L-aspartate(1-)  (intracellular)
   Genes: pyrI [CL1_1293] or pyrB [CL1_1294]
   KEGG R01397

7. L-aspartate 4-carboxy-lyase (L-alanine-forming), EC 4.1.1.12
   H(+) + L-aspartate(1-) <=> CO(2) + L-alanine zwitterion  (intracellular)
   Genes: CL1_RS02560 [CL1_0496]
   KEGG R00397

8. 4-aminobutyrate transaminase (pyruvate dependent), EC 2.6.1.-, 2.6.1.96
   4-oxobutanoate + L-alanine zwitterion <=> 4-aminobutanoate + pyruvate  (intracellular)
   Genes: CL1_RS01035 [CL1_0205] or CL1_RS05810 [CL1_1122]
   KEGG R10178

9. 4-aminobutanoate:2-oxoglutarate aminotransferase, EC 2.6.1.19
   4-oxobutanoate + L-glutamate <=> 4-aminobutanoate + 2-oxoglutarate  (intracellular)
   Genes: CL1_RS01035 [CL1_0205] or CL1_RS05810 [CL1_1122]
   KEGG R01648

10. L-Aspartate:2-oxoglutarate aminotransferase, EC 2.6.1.1
   oxaloacetate + L-glutamate <=> 2-oxoglutarate + L-aspartate(1-)  (intracellular)
   Genes: CL1_RS07605 [CL1_1464]
   KEGG R00355

11. L-Glutamate:NADP+ oxidoreductase (transaminating), EC 1.4.1.13
   H(+) + 2-oxoglutarate + L-glutamine zwitterion + NADPH <=> NADP(+) + 2 L-glutamate  (intracellular)
   Genes: CL1_RS05920 [CL1_1144] or gltA [CL1_1359] or gltA [CL1_1439] or gdhA [CL1_0542] or CL1_RS07605 [CL1_1464] or CL1_RS08275 [CL1_1601]
   KEGG R00114

12. L-glutamate:NAD+ oxidoreductase (transaminating), EC 1.4.1.14
   H(+) + NADH(2-) + 2-oxoglutarate + L-glutamine zwitterion <=> NAD(+) + 2 L-glutamate  (intracellular)
   Genes: CL1_RS05920 [CL1_1144] or gltA [CL1_1359] or gltA [CL1_1439] or gdhA [CL1_0542] or CL1_RS07605 [CL1_1464] or CL1_RS08275 [CL1_1601]
   KEGG R00093

13. L-glutamate:NAD+ oxidoreductase (deaminating), EC 1.4.1.2, 1.4.1.3, 1.4.1.4
   H2O + NAD(+) + L-glutamate <=> H(+) + NADH(2-) + NH4(+) + 2-oxoglutarate  (intracellular)
   Genes: gdhA [CL1_0542] or CL1_RS05920 [CL1_1144] or gltA [CL1_1359] or gltA [CL1_1439] or CL1_RS07605 [CL1_1464]
   KEGG R00243

14. L-Glutamate:NADP+ oxidoreductase (deaminating), EC 1.4.1.13, 1.4.1.2, 1.4.1.3, 1.4.1.4
   H2O + NADP(+) + L-glutamate <=> H(+) + NH4(+) + 2-oxoglutarate + NADPH  (intracellular)
   Genes: gdhA [CL1_0542] or CL1_RS05920 [CL1_1144] or gltA [CL1_1359] or gltA [CL1_1439] or CL1_RS07605 [CL1_1464]
   KEGG R00248

15. L-Alanine:2-oxoglutarate aminotransferase, EC 2.6.1.2
   pyruvate + L-glutamate <=> 2-oxoglutarate + L-alanine zwitterion  (intracellular)
   Genes: CL1_RS07605 [CL1_1464]
   KEGG R00258

16. L-Aspartic acid:oxygen oxidoreductase (deaminating), EC 1.4.3.15, 1.4.3.16, 1.4.3.2
   H2O + dioxygen + L-aspartate(1-) <=> NH4(+) + hydrogen peroxide + oxaloacetate  (intracellular)
   Genes: CL1_RS04170 [CL1_0800]
   KEGG R00357

17. L-Glutamate:ammonia ligase (ADP-forming), EC 6.3.1.2
   H(+) + L-glutamine zwitterion + ADP + phosphate <=> NH4(+) + ATP + L-glutamate  (intracellular)
   Genes: glnA [CL1_0909]
   KEGG R00253

18. L-glutamine:D-fructose-6-phosphate isomerase (deaminating), EC 2.6.1.16
   L-glutamine zwitterion + beta-D-fructofuranose 6-phosphate(2-) <=> 2-ammonio-2-deoxy-D-glucopyranose 6-phosphate(1-) + L-glutamate  (intracellular)
   Genes: glmS [CL1_1905] or cobB [CL1_1871]
   KEGG R00768

19. L-Glutamine amidohydrolase, EC 1.4.1.13, 1.4.7.1, 3.5.1.2, 3.5.1.38, 4.3.3.6, 6.3.5.4, 6.3.5.5
   H2O + L-glutamine zwitterion <=> NH4(+) + L-glutamate  (intracellular)
   Genes: glnA [CL1_0909]
   KEGG R00256

20. L-Asparagine amidohydrolase, EC 3.5.1.1, 3.5.1.38, 3.5.5.4
   NH4(+) + L-aspartate(1-) <=> L-asparagine zwitterion + H2O  (intracellular)
   Genes: CL1_RS08275 [CL1_1601]
   KEGG R00485

21. Carbon-dioxide:ammonia ligase (ADP-forming,carbamate-phosphorylating), EC 6.3.4.16
   3 H(+) + carbamoyl phosphate(2-) + 2 ADP + phosphate <=> CO(2) + NH4(+) + H2O + 2 ATP  (intracellular)
   Genes: arcC [CL1_1208]
   KEGG R00149

22. aspartate racemase, EC 5.1.1.13
   D-aspartate(1-) <=> L-aspartate(1-)  (intracellular)
   Genes: CL1_RS09710 [CL1_1883] or cuyB [CL1_2035]
   KEGG R00491

Subsystem: Alanine, aspartate and glutamate metabolism